# Sulfur cycle - Brettanomyces nanus
KEGG pathway bnn01320
Organism: Brettanomyces nanus (Eukaryotes > Fungi > Ascomycetes > Pichiomycetes)
Projected from a reference pathway through KEGG orthologs, so not all of it need apply to this organism.
Class: Pathway map

Sulfur is one of the six most common chemical elements CHNOPS that constitute living organisms. This map shows a biogeochemical cycle of sulfur compounds and how different microorganisms are responsible for chemical transformations under different environments including atmospheric, hydrospheric and lithospheric environments. Details of chemical reactions and responsible enzymes are shown in map00920 for Sulfur metabolism. Here chemical transformations are represented by KEGG modules, including sulfur reduction from elemental sulfur to hydrogen sulfide by sulfur-reducing bacteria and archaea, sulfide oxidation from hydrogen sulfide to elemental sulfur by sulfur-oxidizing phototrophs, sulfur oxidataion from thiosulfate to sulfate by sulfur-oxidizing chemotrophs, dissimilatory sulfate reduction by sulfate-reducing bacteria and archaea, and assimilatory sulfate reduction by both prokaryotes and eukaryotes excluding animals.

Assimilatory sulfate reduction, sulfate => H2S (module M00176, complete in this genome)
(1) Sulfate => Adenylyl sulfate. ATP + Sulfate <=> Diphosphate + Adenylyl sulfate (R00529, EC 2.7.7.4). Catalysed by sulfate adenylyltransferase: FOA43_000398.
(2) Adenylyl sulfate => 3'-Phosphoadenylyl sulfate. ATP + Adenylyl sulfate <=> ADP + 3'-Phosphoadenylyl sulfate (R00509, EC 2.7.1.25). Catalysed by adenylylsulfate kinase: MET14 (FOA43_003013).
(3) 3'-Phosphoadenylyl sulfate => Sulfite. Thioredoxin + 3'-Phosphoadenylyl sulfate <=> Thioredoxin disulfide + Sulfite + Adenosine 3',5'-bisphosphate (R02021, EC 1.8.4.8). Catalysed by phosphoadenosine phosphosulfate reductase: MET16 (FOA43_004535).
(4) Sulfite => Hydrogen sulfide. Hydrogen sulfide + 3 NADP+ + 3 H2O <=> Sulfite + 3 NADPH + 3 H+ (R00858, EC 1.8.1.2). Catalysed by sulfite reductase (NADPH) flavoprotein alpha-component: FOA43_002761; sulfite reductase (NADPH) hemoprotein beta-component: FOA43_004792.

Further reactions
Hydrogen sulfide => L-Cysteine. O-Acetyl-L-serine + Hydrogen sulfide <=> L-Cysteine + Acetate (R00897, EC 2.5.1.47). Catalysed by cysteine synthase: MCY1 (FOA43_001730), FOA43_003124, FOA43_003197; O-acetylhomoserine/O-acetylserine sulfhydrylase: FOA43_003555.

Modules complete in this genome
Assimilatory sulfate reduction, sulfate => H2S (M00176)
